One subsystem of SRR9274614.asm1 (Gibbons-Lab/2021_microbiome_course_data), a genome-scale metabolic model of an organism or community that the file does not name: 7 reactions and 11 genes.
The model file names no subsystems; reactions are grouped by the subsystem or pathway that their identifiers have in BiGG, VMH, KEGG or MetaCyc, so a group may be only a fragment of its pathway.

1. Alanine racemase, EC 5.1.1.1
   L-Alanine <-> D-Alanine  (cytosol)
   Genes: k141_133_516 or k141_37_72

2. L-alanine transaminase, EC 2.6.1.2
   2-Oxoglutarate + L-Alanine <-> L-Glutamate + Pyruvate  (cytosol)
   Genes: k141_29_46 or k141_71_34

3. Aspartate transaminase, EC 2.6.1.1
   2-Oxoglutarate + L-Aspartate <-> L-Glutamate + Oxaloacetate  (cytosol)
   Genes: k141_133_210 or k141_133_263 or k141_29_46 or k141_71_34

4. Aspartate racemase, EC 5.1.1.13
   D-Aspartate <-> L-Aspartate  (cytosol)
   Genes: k141_42_98

5. Asparagine synthase (glutamine-hydrolysing), EC 6.3.5.4
   L-Aspartate + ATP + L-Glutamine + H2O -> AMP + L-Asparagine + L-Glutamate + H+ + Diphosphate  (cytosol)
   Genes: k141_111_64 or k141_42_88

6. L-asparaginase, EC 3.5.1.1, 3.5.1.38, 3.5.5.4
   L-Asparagine + H2O -> L-Aspartate + Ammonium  (cytosol)
   Genes: k141_111_64 or k141_124_13 or k141_133_65 or k141_42_88

7. Asparagine synthetase, EC 6.3.1.1, 6.3.5.4
   L-Aspartate + ATP + Ammonium -> AMP + L-Asparagine + H+ + Diphosphate  (cytosol)
   Genes: k141_42_88

Subsystem: Alanine and Aspartate Metabolism